One subsystem of GCA_003269275.1 (dienerlab/2026_strain_course), a genome-scale metabolic model of an organism or community that the file does not name: 9 reactions and 2 genes.

1. L-Aspartate:2-oxoglutarate aminotransferase, EC 2.6.1.1, 2.6.1.57, 2.6.1.27
   2-Oxoglutarate + L-Aspartate <-> L-Glutamate + Oxaloacetate  (cytosol)
   Genes: QLTS01000001_1_201 or QLTS01000001_1_240
   KEGG R00355; MetaNetX MNXR96079

2. L-Tryptophan:2-oxoglutarate aminotransferase, EC 2.6.1.1, 2.6.1.57, 2.6.1.27
   2-Oxoglutarate + L-Tryptophan <-> L-Glutamate + Indolepyruvate  (cytosol)
   Genes: QLTS01000001_1_201 or QLTS01000001_1_240
   KEGG R00684; MetaNetX MNXR104947

3. L-Phenylalanine:2-oxoglutarate aminotransferase, EC 2.6.1.1, 2.6.1.57, 2.6.1.27
   2-Oxoglutarate + L-Phenylalanine <-> L-Glutamate + Phenylpyruvate  (cytosol)
   Genes: QLTS01000001_1_201 or QLTS01000001_1_240
   MetaNetX MNXR102631

4. L-Tyrosine:2-oxoglutarate aminotransferase, EC 2.6.1.1, 2.6.1.57, 2.6.1.27
   2-Oxoglutarate + L-Tyrosine <-> L-Glutamate + p-hydroxyphenylpyruvate  (cytosol)
   Genes: QLTS01000001_1_201 or QLTS01000001_1_240
   KEGG R00734; MetaNetX MNXR105000

5. L-Cysteine:2-oxoglutarate aminotransferase, EC 2.6.1.1, 2.6.1.57, 2.6.1.27
   2-Oxoglutarate + L-Cysteine <-> L-Glutamate + Mercaptopyruvate  (cytosol)
   Genes: QLTS01000001_1_201 or QLTS01000001_1_240
   KEGG R00895, R00896; MetaNetX MNXR96990

6. L-Cysteate:2-oxoglutarate aminotransferase, EC 2.6.1.1, 2.6.1.57, 2.6.1.27
   2-Oxoglutarate + L-Cysteate <-> L-Glutamate + 3-Sulfopyruvate  (cytosol)
   Genes: QLTS01000001_1_201 or QLTS01000001_1_240
   KEGG R02433; MetaNetX MNXR95161

7. 3-Sulfino-L-alanine:2-oxoglutarate aminotransferase, EC 2.6.1.1, 2.6.1.57, 2.6.1.27
   2-Oxoglutarate + 3-Sulfinoalanine <-> L-Glutamate + 3-Sulfinopyruvate  (cytosol)
   Genes: QLTS01000001_1_201 or QLTS01000001_1_240
   KEGG R02619; MetaNetX MNXR107620

8. 5-Hydroxy-L-tryptophan:2-oxoglutarate aminotransferase, EC 2.6.1.1, 2.6.1.57, 2.6.1.27
   2-Oxoglutarate + 5-Hydroxy-L-tryptophan <-> L-Glutamate + 5-Hydroxyindolepyruvate  (cytosol)
   Genes: QLTS01000001_1_201 or QLTS01000001_1_240
   MetaNetX MNXR107675

9. L-erythro-4-Hydroxyglutamate:2-oxoglutarate aminotransferase, EC 2.6.1.1, 2.6.1.57, 2.6.1.27
   2-Oxoglutarate + (2S,4R)-2-amino-4-hydroxypentanedioate <-> L-Glutamate + (2R)-2-hydroxy-4-oxopentanedioate  (cytosol)
   Genes: QLTS01000001_1_201 or QLTS01000001_1_240

Genes: QLTS01000001_1_201, QLTS01000001_1_240

Subsystem: indole-3-acetate biosynthesis VI (bacteria)